# Fructose and mannose metabolism - Candidate division SR1 bacterium Aalborg_AAW-1
KEGG pathway srg00051
Organism: Candidate division SR1 bacterium Aalborg_AAW-1 (Prokaryotes > Bacteria > Bacteria incertae sedis > unclassified Absconditabacteria)
Derived from the reference map by orthology, which does not show that the pathway is active here.
Only part of this genome's gene assignments is listed here.
Class: Metabolism > Carbohydrate metabolism

[Reactions]
D-Mannose 6-phosphate <=> D-Mannose 1-phosphate (R01818, EC 5.4.2.8). Catalysed by phosphomannomutase: algC (XF24_00317).
